cis-vaccenate biosynthesis in an organism or community that the file does not name
Subsystem of GCA_014131695.1 (dienerlab/2026_strain_course), a genome-scale metabolic model of an organism or community that the file does not name. It holds 66 reactions and 6 genes.

- H+ + NADH + (2E)-Dodecenoyl-[acp] → NAD + Dodecanoyl-ACP in the cytosol. Dodecanoyl-[acyl-carrier protein]:malonyl-CoA C-acyltransferase(decarboxylating, oxoacyl- and enoyl-reducing) (EC 1.3.1.9), encoded by CP036346_1_500.
- H+ + Dodecanoyl-ACP + Malonyl-acyl-carrierprotein- → CO2 + 3-oxotetradecanoyl-acp + ACP in the cytosol. dodecanoyl-[acyl-carrier-protein]:malonyl-[acyl-carrier-protein] C-acyltransferase (decarboxylating) (EC 2.3.1.179, 2.3.1.41), encoded by CP036346_1_499 or CP036346_1_504.
- NADP + HMA ⇌ H+ + NADPH + 3-oxotetradecanoyl-acp in the cytosol. (3R)-3-Hydroxytetradecanoyl-[acyl-carrier-protein]:NADP+ oxidoreductase (EC 1.1.1.100), encoded by CP036346_1_503.
- H2O + Dodecanoyl-ACP → H+ + ACP + ddca in the cytosol. Dodecanoyl-[acyl-carrier-protein] hydrolase (EC 3.1.2.21), encoded by CP036346_1_1387 or CP036346_1_1587.
- (R)-3-Hydroxybutanoyl-[acyl-carrier protein] → H2O + But-2-enoyl-[acyl-carrier protein] in the cytosol. (3R)-3-Hydroxybutanoyl-[acyl-carrier-protein] hydro-lyase (EC 4.2.1.59), no gene assigned.
- H+ + NADH + But-2-enoyl-[acyl-carrier protein] → NAD + Butyryl-ACP in the cytosol. Butyryl-[acyl-carrier protein]:malonyl-CoA C-acyltransferase(decarboxylating, oxoacyl- and enoyl-reducing) (EC 1.3.1.9), encoded by CP036346_1_500.
- H+ + Butyryl-ACP + Malonyl-acyl-carrierprotein- → CO2 + 3-Oxohexanoyl-[acp] + ACP in the cytosol. butyryl-[acyl-carrier protein]:malonyl-[acyl-carrier-protein] C-acyltransferase (decarboxylating) (EC 2.3.1.179, 2.3.1.41), encoded by CP036346_1_499 or CP036346_1_504.
- NADP + D-3-Hydroxyhexanoyl-[acp] ⇌ H+ + NADPH + 3-Oxohexanoyl-[acp] in the cytosol. (3R)-3-Hydroxyhexanoyl-[acyl-carrier-protein]:NADP+ oxidoreductase (EC 1.1.1.100), encoded by CP036346_1_503.
- (R)-3-Hydroxyacyl-[acyl-carrier protein] ⇌ H2O + But-2-enoyl-[acyl-carrier protein] in the cytosol. 3-hydroxyacyl-[acyl-carrier-protein] dehydratase (n-C4:0) (EC 4.2.1.59), no gene assigned.
- D-3-Hydroxyhexanoyl-[acp] ⇌ H2O + (2E)-Hexenoyl-[acp] in the cytosol. (3R)-3-Hydroxybutanoyl-[acyl-carrier-protein] hydro-lyase (EC 4.2.1.59), no gene assigned.
- H+ + NADH + (2E)-Hexenoyl-[acp] → NAD + Hexanoyl-ACP in the cytosol. Hexanoyl-[acyl-carrier protein]:malonyl-CoA C-acyltransferase(decarboxylating, oxoacyl- and enoyl-reducing) (EC 1.3.1.9), encoded by CP036346_1_500.
- H+ + Hexanoyl-ACP + Malonyl-acyl-carrierprotein- → CO2 + 3-oxooctanoyl-acp + ACP in the cytosol. hexanoyl-[acyl-carrier protein]:malonyl-[acyl-carrier-protein] C-acyltransferase (decarboxylating) (EC 2.3.1.179, 2.3.1.41), encoded by CP036346_1_499 or CP036346_1_504.
- NADP + (R)-3-Hydroxyoctanoyl-[acyl-carrier protein] ⇌ H+ + NADPH + 3-oxooctanoyl-acp in the cytosol. (3R)-3-Hydroxyoctanoyl-[acyl-carrier-protein]:NADP+ oxidoreductase (EC 1.1.1.100), encoded by CP036346_1_503.
- R-3-hydroxypalmitoyl-acyl-carrierprotein- ⇌ H2O + (2E)-Hexadecenoyl-[acp] in the cytosol. (3R)-3-Hydroxypalmitoyl-[acyl-carrier-protein] hydro-lyase (EC 4.2.1.59), no gene assigned.
- H+ + NADH + (2E)-Hexadecenoyl-[acp] → NAD + hexadecanoyl-acp in the cytosol. Hexadecanoyl-[acyl-carrier protein]:malonyl-CoA C-acyltransferase(decarboxylating, oxoacyl- and enoyl-reducing) (EC 1.3.1.9), encoded by CP036346_1_500.
- H+ + NADH + (2E)-Hexadecenoyl-[acp] → NAD + Palmitoyl-ACP in the cytosol. trans hexadecenoyl-[acp] reductase (EC 1.3.1.9), encoded by CP036346_1_500.
- (R)-3-Hydroxyoctanoyl-[acyl-carrier protein] → H2O + (2E)-Octenoyl-[acp] in the cytosol. (3R)-3-Hydroxybutanoyl-[acyl-carrier-protein] hydro-lyase (EC 4.2.1.59), no gene assigned.
- H+ + NADH + (2E)-Octenoyl-[acp] → NAD + Octanoyl-ACP in the cytosol. Octanoyl-[acyl-carrier protein]:malonyl-CoA C-acyltransferase(decarboxylating, oxoacyl- and enoyl-reducing) (EC 1.3.1.9), encoded by CP036346_1_500.
- H+ + Octanoyl-ACP + Malonyl-acyl-carrierprotein- → CO2 + 3-oxodecanoyl-acp + ACP in the cytosol. Octanoyl-[acyl-carrier protein]:malonyl-[acyl-carrier-protein] C-acyltransferase (decarboxylating) (EC 2.3.1.179, 2.3.1.41), encoded by CP036346_1_499 or CP036346_1_504.
- H+ + NADPH + 3-oxodecanoyl-acp → NADP + (R)-3-Hydroxydecanoyl-[acyl-carrier protein] in the cytosol. (3R)-3-Hydroxydecanoyl-[acyl-carrier-protein]:NADP+ oxidoreductase (EC 1.1.1.100), encoded by CP036346_1_503.
- (R)-3-Hydroxydecanoyl-[acyl-carrier protein] ⇌ H2O + (2E)-Decenoyl-[acp] in the cytosol. (3R)-3-Hydroxybutanoyl-[acyl-carrier-protein] hydro-lyase (EC 4.2.1.59), no gene assigned.
- H+ + NADH + (2E)-Decenoyl-[acp] → NAD + Decanoyl-ACP in the cytosol. Decanoyl-[acyl-carrier protein]:malonyl-CoA C-acyltransferase(decarboxylating, oxoacyl- and enoyl-reducing) (EC 1.3.1.9), encoded by CP036346_1_500.
- H+ + Decanoyl-ACP + Malonyl-acyl-carrierprotein- → CO2 + 3-oxododecanoyl-acp + ACP in the cytosol. Decanoyl-[acyl-carrier protein]:malonyl-[acyl-carrier-protein] C-acyltransferase (decarboxylating) (EC 2.3.1.179, 2.3.1.41), encoded by CP036346_1_499 or CP036346_1_504.
- NADP + D-3-Hydroxydodecanoyl-[acp] ⇌ H+ + NADPH + 3-oxododecanoyl-acp in the cytosol. (3R)-3-Hydroxydodecanoyl-[acyl-carrier-protein]:NADP+ oxidoreductase (EC 1.1.1.100), encoded by CP036346_1_503.
- HMA ⇌ H2O + (2E)-Tetradecenoyl-[acp] in the cytosol. (3R)-3-Hydroxypalmitoyl-[acyl-carrier-protein] hydro-lyase (EC 4.2.1.59), no gene assigned.
- H+ + NADH + (2E)-Tetradecenoyl-[acp] → NAD + Myristoyl-ACP in the cytosol. Tetradecanoyl-[acyl-carrier protein]:malonyl-CoA C-acyltransferase(decarboxylating, oxoacyl- and enoyl-reducing) (EC 1.3.1.9), encoded by CP036346_1_500.
- H+ + Myristoyl-ACP + Malonyl-acyl-carrierprotein- → CO2 + 3-oxohexadecanoyl-acp + ACP in the cytosol. Tetradecanoyl-[acyl-carrier protein]:malonyl-[acyl-carrier-protein] C-acyltransferase (decarboxylating) (EC 2.3.1.179, 2.3.1.41), encoded by CP036346_1_499 or CP036346_1_504.
- NADP + R-3-hydroxypalmitoyl-acyl-carrierprotein- ⇌ H+ + NADPH + 3-oxohexadecanoyl-acp in the cytosol. (3R)-3-Hydroxypalmitoyl-[acyl-carrier-protein]:NADP+ oxidoreductase (EC 1.1.1.100), encoded by CP036346_1_503.
- NADP + (R)-3-Hydroxybutanoyl-[acyl-carrier protein] ⇌ H+ + NADPH + Acetoacetyl-ACP in the cytosol. (3R)-3-Hydroxybutanoyl-[acyl-carrier protein]:NADP+ oxidoreductase (EC 1.1.1.100), encoded by CP036346_1_503.
- H+ + Malonyl-acyl-carrierprotein- + Acetyl-ACP → CO2 + Acetoacetyl-ACP + ACP in the cytosol. Acyl-[acyl-carrier-protein]:malonyl-[acyl-carrier-protein] C-acyltransferase (decarboxylating) (EC 2.3.1.179, 2.3.1.41), encoded by CP036346_1_499 or CP036346_1_504.
- H+ + NADPH + 4-methyl-3-oxo-hexanoyl-ACP ⇌ NADP + 4-methyl-3-hydroxy-hexanoyl-ACP in the cytosol. 4-methyl-3-oxo-hexanoyl-ACP:NADP+ oxidoreductase (EC 1.1.1.100), encoded by CP036346_1_503.
- H+ + NADPH + 6-methyl-3-oxo-octanoyl-ACP ⇌ NADP + 6-methyl-3-hydroxy-octanoyl-ACP in the cytosol. 6-methyl-3-oxo-octanoyl-ACP:NADP+ oxidoreductase (EC 1.1.1.100), encoded by CP036346_1_503.
- H+ + NADPH + 8-methyl-3-oxo-decanoyl-ACP ⇌ NADP + 8-methyl-3-hydroxy-decanoyl-ACP in the cytosol. 8-methyl-3-oxo-decanoyl-ACP:NADP+ oxidoreductase (EC 1.1.1.100), encoded by CP036346_1_503.
- H+ + NADPH + 10-methyl-3-oxo-dodecanoyl-ACP ⇌ NADP + 10-methyl-3-hydroxy-dodecanoyl-ACP in the cytosol. 10-methyl-3-oxo-dodecanoyl-ACP:NADP+ oxidoreductase (EC 1.1.1.100), encoded by CP036346_1_503.
- H+ + NADPH + 12-methyl-3-oxo-tetra-decanoyl-ACP ⇌ NADP + 12-methyl-3-hydroxy-tetra-decanoyl-ACP in the cytosol. 12-methyl-3-oxo-tetra-decanoyl-ACP:NADP+ oxidoreductase (EC 1.1.1.100), encoded by CP036346_1_503.
- H+ + NADPH + 14-methyl-3-oxo-hexa-decanoyl-ACP ⇌ NADP + 14-methyl-3-hydroxy-hexa-decanoyl-ACP in the cytosol. 14-methyl-3-oxo-hexa-decanoyl-ACP:NADP+ oxidoreductase (EC 1.1.1.100), encoded by CP036346_1_503.
- H+ + NADPH + 5-methyl-3-oxo-hexanoyl-ACP ⇌ NADP + 5-methyl-3-hydroxy-hexanoyl-ACP in the cytosol. 5-methyl-3-oxo-hexanoyl-ACP:NADP+ oxidoreductase (EC 1.1.1.100), encoded by CP036346_1_503.
- H+ + NADPH + 7-methyl-3-oxo-octanoyl-ACP ⇌ NADP + 7-methyl-3-hydroxy-octanoyl-ACP in the cytosol. 7-methyl-3-oxo-octanoyl-ACP:NADP+ oxidoreductase (EC 1.1.1.100), encoded by CP036346_1_503.
- H+ + NADPH + 9-methyl-3-oxo-decanoyl-ACP ⇌ NADP + 9-methyl-3-hydroxy-decanoyl-ACP in the cytosol. 9-methyl-3-oxo-decanoyl-ACP:NADP+ oxidoreductase (EC 1.1.1.100), encoded by CP036346_1_503.
- H+ + NADPH + 11-methyl-3-oxo-dodecanoyl-ACP ⇌ NADP + 11-methyl-3-hydroxy-dodecanoyl-ACP in the cytosol. 11-methyl-3-oxo-dodecanoyl-ACP:NADP+ oxidoreductase (EC 1.1.1.100), encoded by CP036346_1_503.
- H+ + NADPH + 13-methyl-3-oxo-tetra-decanoyl-ACP ⇌ NADP + 13-methyl-3-hydroxy-tetra-decanoyl-ACP in the cytosol. 13-methyl-3-oxo-tetra-decanoyl-ACP:NADP+ oxidoreductase (EC 1.1.1.100), encoded by CP036346_1_503.
- H+ + NADPH + 15-methyl-3-oxo-hexa-decanoyl-ACP ⇌ NADP + 15-methyl-3-hydroxy-hexa-decanoyl-ACP in the cytosol. 15-methyl-3-oxo-hexa-decanoyl-ACP:NADP+ oxidoreductase (EC 1.1.1.100), encoded by CP036346_1_503.
- H+ + NADPH + 4-methyl-3-oxo-pentanoyl-ACP ⇌ NADP + 4-methyl-3-hydroxy-pentanoyl-ACP in the cytosol. 4-methyl-3-oxo-pentanoyl-ACP:NADP+ oxidoreductase (EC 1.1.1.100), encoded by CP036346_1_503.
- H+ + NADPH + 6-methyl-3-oxo-heptanoyl-ACP ⇌ NADP + 6-methyl-3-hydroxy-heptanoyl-ACP in the cytosol. 6-methyl-3-oxo-heptanoyl-ACP:NADP+ oxidoreductase (EC 1.1.1.100), encoded by CP036346_1_503.
- H+ + NADPH + 8-methyl-3-oxo-nonanoyl-ACP ⇌ NADP + 8-methyl-3-hydroxy-nonanoyl-ACP in the cytosol. 8-methyl-3-oxo-nonanoyl-ACP:NADP+ oxidoreductase (EC 1.1.1.100), encoded by CP036346_1_503.
- H+ + NADPH + 10-methyl-3-oxo-undecanoyl-ACP ⇌ NADP + 10-methyl-3-hydroxy-undecanoyl-ACP in the cytosol. 10-methyl-3-oxo-undecanoyl-ACP:NADP+ oxidoreductase (EC 1.1.1.100), encoded by CP036346_1_503.
- H+ + NADPH + 12-methyl-3-oxo-tridecanoyl-ACP ⇌ NADP + 12-methyl-3-hydroxy-tridecanoyl-ACP in the cytosol. 12-methyl-3-oxo-tridecanoyl-ACP:NADP+ oxidoreductase (EC 1.1.1.100), encoded by CP036346_1_503.
- H+ + NADPH + 14-methyl-3-oxo-pentadecanoyl-ACP ⇌ NADP + 14-methyl-3-hydroxy-pentadecanoyl-ACP in the cytosol. 14-methyl-3-oxo-pentadecanoyl-ACP:NADP+ oxidoreductase (EC 1.1.1.100), encoded by CP036346_1_503.
- H+ + NADPH + 3-Oxooctodecanoyl-ACP ⇌ NADP + 3-Hydroxyoctodecanoyl-ACP in the cytosol. 3-Hydroxyoctodecanoyl-ACP:NADP+ oxidoreductase (EC 1.1.1.100), encoded by CP036346_1_503.
- H+ + NADH + trans-2,3-Dehydroacyl-[acyl-carrier protein] → NAD + Acyl-[acyl-carrier protein] in the cytosol. acyl-[acyl-carrier-protein]:NAD+ oxidoreductase (EC 1.3.1.9), encoded by CP036346_1_500.
- R-3-hydroxypalmitoyl-acyl-carrierprotein- ⇌ H2O + 2-Hexadecenoyl-[acyl-carrier protein] in the cytosol. (3R)-3-Hydroxypalmitoyl-[acyl-carrier protein] hydro-lyase (EC 4.2.1.59), no gene assigned.
- H+ + NADH + (2E)-Octadecenoyl-[acp] → NAD + Stearoyl-[acyl-carrier protein] in the cytosol. rxn07579 (EC 1.3.1.9), encoded by CP036346_1_500.
- H+ + NADPH + 3-oxo-cis-dodec-5-enoyl-[acyl-carrier protein] ⇌ NADP + (R)-3-hydroxy-cis-dodec-5-enoyl-[acyl-carrier protein] in the cytosol. 3-oxoacyl-[acyl-carrier-protein] reductase (n-C12:1) (EC 1.1.1.100), encoded by CP036346_1_503.
- (R)-3-hydroxy-cis-dodec-5-enoyl-[acyl-carrier protein] → H2O + trans-3-cis-5-dodecenoyl-[acyl-carrier protein] in the cytosol. 3-hydroxyacyl-[acyl-carrier-protein] dehydratase (n-C12:1) (EC 4.2.1.59), no gene assigned.
- H+ + NADH + trans-3-cis-5-dodecenoyl-[acyl-carrier protein] ⇌ NAD + cis-dodec-5-enoyl-[acyl-carrier protein] in the cytosol. enoyl-[acyl-carrier-protein] reductase (NADH) (n-C12:1) (EC 1.3.1.9), encoded by CP036346_1_500.
- H+ + NADPH + 3-oxo-cis-myristol-7-eoyl-[acyl-carrier protein] ⇌ NADP + (R)-3-hydroxy-cis-myristol-7-eoyl-[acyl-carrier protein] in the cytosol. 3-oxoacyl-[acyl-carrier-protein] reductase (n-C14:1) (EC 1.1.1.100), encoded by CP036346_1_503.
- (R)-3-hydroxy-cis-myristol-7-eoyl-[acyl-carrier protein] → H2O + trans-3-cis-7-myristoleoyl-[acyl-carrier protein] in the cytosol. 3-hydroxyacyl-[acyl-carrier-protein] dehydratase (n-C14:1) (EC 4.2.1.59), no gene assigned.
- H+ + NADH + trans-3-cis-7-myristoleoyl-[acyl-carrier protein] ⇌ NAD + Tetradecenoyl-ACP in the cytosol. enoyl-[acyl-carrier-protein] reductase (NADH) (n-C14:1) (EC 1.3.1.9), encoded by CP036346_1_500.
- H+ + NADPH + 3-oxo-cis-palm-9-eoyl-[acyl-carrier protein] ⇌ NADP + (R)-3-hydroxy-cis-palm-9-eoyl-[acyl-carrier protein] in the cytosol. 3-oxoacyl-[acyl-carrier-protein] reductase (n-C16:1) (EC 1.1.1.100), encoded by CP036346_1_503.
- (R)-3-hydroxy-cis-palm-9-eoyl-[acyl-carrier protein] → H2O + trans-3-cis-9-palmitoleoyl-[acyl-carrier protein] in the cytosol. 3-hydroxyacyl-[acyl-carrier-protein] dehydratase (n-C16:1) (EC 4.2.1.59), no gene assigned.
- H+ + NADH + trans-3-cis-9-palmitoleoyl-[acyl-carrier protein] ⇌ NAD + Hexadecenoyl-ACP in the cytosol. enoyl-[acyl-carrier-protein] reductase (NADH) (n-C16:1) (EC 1.3.1.9), encoded by CP036346_1_500.
- H+ + NADPH + 3-Oxooctadecanoyl-[acyl-carrier protein] ⇌ NADP + R-3-Hydroxyoctadecanoyl-acyl-carrierprotein- in the cytosol. 3-oxoacyl-[acyl-carrier-protein] reductase (n-C18:0) (EC 1.1.1.100), encoded by CP036346_1_503.
- R-3-Hydroxyoctadecanoyl-acyl-carrierprotein- → H2O + trans-octadec-2-enoyl-[acyl-carrier protein] in the cytosol. 3-hydroxyacyl-[acyl-carrier-protein] dehydratase (n-C18:0) (EC 4.2.1.59), no gene assigned.
- H+ + NADPH + 3-oxo-cis-vacc-11-enoyl-[acyl-carrier protein] ⇌ NADP + (R)-3-hydroxy-cis-vacc-11-enoyl-[acyl-carrier protein] in the cytosol. 3-oxoacyl-[acyl-carrier-protein] reductase (n-C18:1) (EC 1.1.1.100), encoded by CP036346_1_503.
- (R)-3-hydroxy-cis-vacc-11-enoyl-[acyl-carrier protein] → H2O + trans-3-cis-11-vacceoyl-[acyl-carrier protein] in the cytosol. 3-hydroxyacyl-[acyl-carrier-protein] dehydratase (n-C18:1) (EC 4.2.1.59), no gene assigned.
- H+ + NADH + trans-3-cis-11-vacceoyl-[acyl-carrier protein] ⇌ NAD + Octadecenoyl-ACP in the cytosol. enoyl-[acyl-carrier-protein] reductase (NADH) (n-C18:1) (EC 1.3.1.9), encoded by CP036346_1_500.